A KEGG organism pathway
Organism: Moritella sp. 24 (Prokaryotes > Bacteria > other Gammaproteobacteria > Alteromonadales)
Derived from the reference map by orthology, which does not show that the pathway is active here.
Only part of this genome's gene assignments is listed here.

Genes:
- ffs (HWV00_12950): signal recognition particle 4.5S RNA [K01983]
- secG (HWV00_16890): preprotein translocase subunit SecG [K03075]

Name of this pathway: Protein export - Moritella sp. 24
KEGG pathway mori03060
Class: Genetic Information Processing > Folding, sorting and degradation
